Cardiolipin Biosynthesis CL(8:0/a-15:0/17:0/a-21:0) (SMP0410127)

Organism: Mus musculus
Category: Metabolite Pathway / Metabolic

Summary:
Cardiolipin (CL) is an important component of the inner mitochondrial membrane where it constitutes about 20% of the total lipid composition. It is essential for the optimal function of numerous enzymes that are involved in mitochondrial energy metabolism (Wikipedia). Cardiolipin biosynthesis occurs mainly in the mitochondria, but there also exists an alternative synthesis route for CDP-diacylglycerol that takes place in the endoplasmic reticulum. This second route may supplement this pathway. All membrane-localized enzymes are coloured dark green in the image. First, dihydroxyacetone phosphate (or glycerone phosphate) from glycolysis is used by the cytosolic enzyme glycerol-3-phosphate dehydrogenase [NAD(+)] to synthesize sn-glycerol 3-phosphate. Second, the mitochondrial outer membrane enzyme glycerol-3-phosphate acyltransferase esterifies an acyl-group to the sn-1 position of sn-glycerol 3-phosphate to form 1-acyl-sn-glycerol 3-phosphate (lysophosphatidic acid or LPA). Third, the enzyme 1-acyl-sn-glycerol-3-phosphate acyltransferase converts LPA into phosphatidic acid (PA or 1,2-diacyl-sn-glycerol 3-phosphate) by esterifying an acyl-group to the sn-2 position of the glycerol backbone. PA is then transferred to the inner mitochondrial membrane to continue cardiolipin synthesis. Fourth, magnesium-dependent phosphatidate cytidylyltransferase catalyzes the conversion of PA into CDP-diacylglycerol. Fifth, CDP-diacylglycerol--glycerol-3-phosphate 3-phosphatidyltransferase synthesizes phosphatidylglycerophosphate (PGP). Sixth, phosphatidylglycerophosphatase and protein-tyrosine phosphatase dephosphorylates PGP to form phosphatidylglycerol (PG). Last, cardiolipin synthase catalyzes the synthesis of cardiolipin by transferring a phosphatidyl group from a second CDP-diacylglycerol to PG. It requires a divalent metal cation cofactor.

Reactions among these elements:
1. Dihydroxyacetone phosphate + NADH => Glycerol 3-phosphate + NAD; enzyme: Glycerol-3-phosphate dehydrogenase [NAD(+)], cytoplasmic (Gpd1)
2. Octanoyl-CoA + Glycerol 3-phosphate => Coenzyme A + LysoPA(8:0/0:0); enzyme: Glycerol-3-phosphate acyltransferase (Gpam)
3. LysoPA(8:0/0:0) + Anteisopentadecanoyl-CoA => Coenzyme A + PA(8:0/a-15:0); enzyme: 1-Acyl-sn-glycerol-3-phosphate acyltransferase epsilon

Proteins:
Glycerol-3-phosphate dehydrogenase [NAD(+)], cytoplasmic (Gpd1, P13707); Glycerol-3-phosphate dehydrogenase [NAD(+)], cytoplasmic (Gpd1, Q5DTS5); 1-Acyl-sn-glycerol-3-phosphate acyltransferase epsilon (Agpat5, Q9D1E8); 1-acyl-sn-glycerol-3-phosphate acyltransferase epsilon (Agpat5, Q8CGN6); Phosphatidate cytidylyltransferase 2 (Cds2, Q99L43); Phosphatidate cytidylyltransferase 2 (Cds2, Q6NSU1); CDP-diacylglycerol--glycerol-3-phosphate 3-phosphatidyltransferase, mitochondrial (Pgs1, Q8BHF7); CDP-diacylglycerol--glycerol-3-phosphate 3-phosphatidyltransferase, mitochondrial (Pgs1, Q8R4R7); Phosphatidylglycerophosphatase and protein-tyrosine phosphatase 1 (Ptpmt1, Q66GT5); Phosphatidylglycerophosphatase and protein-tyrosine phosphatase 1 (Ptpmt1, Q9D622); Glycerol-3-phosphate acyltransferase; Cardiolipin synthase

Genes in the diagram:
Gpam, Crls1

Metabolites:
Anteisopentadecanoyl-CoA; Coenzyme A; Cytidine monophosphate; Cytidine triphosphate; Dihydroxyacetone phosphate; Glycerol 3-phosphate; Hydrogen Ion; LysoPA(8:0/0:0); NAD; NADH; Octanoyl-CoA; PA(8:0/a-15:0); PG(16:0/16:0); Phosphate; Pyrophosphate; Water

References:
PMID 3027100, PMID 3755721, PMID 3015943, PMID 1721057, PMID 16682971, PMID 16141072